Pyrimidine metabolism in Streptococcus pseudopneumoniae (strain IS7493)
Subsystem of Path2Models BMID000000141471, a genome-scale metabolic model of Streptococcus pseudopneumoniae (strain IS7493). It holds 67 reactions and 71 genes.
The model assigns no subsystems; reactions are grouped by the KEGG pathway of their KEGG reaction, so a group may be only a fragment of its pathway. Arrows are two-way because the pipeline did not curate directions.

reaction | equation | compartment | EC | gene rule | PMID
MNXR56029_i: ATP:UMP phosphotransferase | UDP + ADP <-> ATP + UMP(2-) | intracellular | 2.7.4.14, 2.7.4.22, 2.7.4.25, 2.7.4.4 | pyrH [SPPN_06570] or cmk [SPPN_07860] or MetaCyc_GHLA_1303_MONOMER or MetaCyc_GHLA_1556_MONOMER | -
MNXR56037_i: UMP:diphosphate phospho-alpha-D-ribosyltransferase | uracil + 5-phosphoribosyl diphosphate <-> diphosphate(3-) + UMP(2-) | intracellular | 2.4.2.9 | upp [SPPN_03785] or pyrR [SPPN_06350] or MetaCyc_GHLA_748_MONOMER or MetaCyc_GHLA_1263_MONOMER | -
MNXR55810_i: Orotidine-5'-phosphate:diphosphate phospho-alpha-D-ribosyl-transferase | orotate + 5-phosphoribosyl diphosphate <-> diphosphate(3-) + orotidine 5'-phosphate(3-) | intracellular | 2.4.2.10 | pyrE [SPPN_03600] or MetaCyc_GHLA_711_MONOMER | -
MNXR3967_i: orotidine-5'-phosphate carboxy-lyase (UMP-forming) | H(+) + orotidine 5'-phosphate(3-) <-> CO(2) + UMP(2-) | intracellular | 4.1.1.23 | pyrF [SPPN_03595] or MetaCyc_GHLA_710_MONOMER | -
MNXR5306_i: ATP:uridine 5'-phosphotransferase | H(+) + ADP + UMP(2-) <-> uridine + ATP | intracellular | 2.7.1.48 | udk [SPPN_05865] or MetaCyc_GHLA_1165_MONOMER | -
MNXR59210_i: UTP:uridine 5'-phosphotransferase | 2 H(+) + UDP + UMP(2-) <-> UTP (3-) + uridine | intracellular | 2.7.1.48 | udk [SPPN_05865] | -
MNXR56043_i: GTP:uridine 5'-phosphotransferase | H(+) + uridine + GTP <-> H(+) + GDP(2-) + UMP(2-) | intracellular | 2.7.1.48 | udk [SPPN_05865] or MetaCyc_GHLA_1165_MONOMER | -
MNXR55181_i: GTP:cytidine 5'-phosphotransferase | H(+) + cytidine + GTP <-> H(+) + GDP(2-) + CMP | intracellular | 2.7.1.-, 2.7.1.48 | udk [SPPN_05865] | -
MNXR56044_i: ITP:uridine 5'-phosphotransferase | 2 H(+) + UMP(2-) + IDP <-> uridine + ITP(3-) | intracellular | 2.7.1.48 | udk [SPPN_05865] | -
MNXR59209_i: ITP:cytidine 5'-phosphotransferase | 2 H(+) + CMP + IDP <-> cytidine + ITP(3-) | intracellular | 2.7.1.48 | udk [SPPN_05865] | -
MNXR1376_i: ATP:cytidine 5'-phosphotransferase | H(+) + CMP + ADP <-> ATP + cytidine | intracellular | 2.7.1.-, 2.7.1.48, 2.7.1.76 | udk [SPPN_05865] | -
MNXR59163_i: UTP:cytidine 5'-phosphotransferase | 2 H(+) + UDP + CMP <-> UTP (3-) + cytidine | intracellular | 2.7.1.48 | udk [SPPN_05865] | -
MNXR59265_i: dATP:cytidine 5'-phosphotransferase | H(+) + CMP + dADP <-> dATP + cytidine | intracellular | 2.7.1.48 | udk [SPPN_05865] | -
MNXR59318_i: dGTP:cytidine 5'-phosphotransferase | 2 H(+) + CMP + dGDP <-> cytidine + dGTP(3-) | intracellular | 2.7.1.48 | udk [SPPN_05865] | -
MNXR59319_i: dTTP:cytidine 5'-phosphotransferase | 2 H(+) + dTDP + CMP <-> cytidine + dTTP(3-) | intracellular | 2.7.1.48 | udk [SPPN_05865] | -
MNXR59359_i: dCTP:cytidine 5'-phosphotransferase | 2 H(+) + CMP + dCDP <-> cytidine + dCTP(3-) | intracellular | 2.7.1.48 | udk [SPPN_05865] | -
MNXR59360_i: dUTP:cytidine 5'-phosphotransferase | 2 H(+) + CMP + dUDP <-> cytidine + dUTP(3-) | intracellular | 2.7.1.48 | udk [SPPN_05865] | -
MNXR1374_i: Cytidine aminohydrolase | H(+) + H2O + cytidine <-> NH4(+) + uridine | intracellular | 3.5.4.5 | SPPN_RS04215 [SPPN_04265] or MetaCyc_GHLA_2086_MONOMER or MetaCyc_GHLA_842_MONOMER | -
MNXR1317_i: UTP:ammonia ligase (ADP-forming) | 2 H(+) + CTP(3-) + ADP + phosphate <-> UTP (3-) + NH4(+) + ATP | intracellular | 6.3.4.2 | SPPN_RS02870 [SPPN_02920] | -
MNXR1461_i: dCMP aminohydrolase | H(+) + H2O + dCMP(2-) <-> NH4(+) + dUMP | intracellular | 3.5.4.12, 3.5.4.14 | SPPN_RS03720 [SPPN_03780] or MetaCyc_GHLA_747_MONOMER or MetaCyc_GHLA_2086_MONOMER | -
MNXR1816_i: dUTP nucleotidohydrolase | H2O + dUTP(3-) <-> H(+) + diphosphate(3-) + dUMP | intracellular | 3.6.1.19, 3.6.1.23 | SPPN_RS00430 [SPPN_00475] or SPPN_RS09460 [SPPN_09635] or MetaCyc_GHLA_90_MONOMER | -
MNXR56041_i: ATP:dUMP phosphotransferase | dUDP + ADP <-> dUMP + ATP | intracellular | 2.7.4.14, 2.7.4.22, 2.7.4.25, 2.7.4.4, 2.7.4.9, 2.7.4.- | tmk [SPPN_06595] | -
MNXR1812_i: ATP:deoxyuridine 5'-phosphotransferase | H(+) + dUMP + ADP <-> ATP + 2'-deoxyuridine | intracellular | 2.7.1.21, 2.7.1.76 | SPPN_RS05075 [SPPN_05105] or MetaCyc_GHLA_1013_MONOMER | -
MNXR1478_i: Deoxycytidine aminohydrolase | H(+) + H2O + 2'-deoxycytidine <-> NH4(+) + 2'-deoxyuridine | intracellular | 3.5.4.14, 3.5.4.5 | SPPN_RS04215 [SPPN_04265] | -
MNXR1813_i: deoxyuridine:orthophosphate 2-deoxy-D-ribosyltransferase | 2'-deoxyuridine + phosphate <-> uracil + 2-deoxy-alpha-D-ribose 1-phosphate(2-) | intracellular | 2.4.2.1, 2.4.2.2, 2.4.2.23, 2.4.2.4 | SPPN_RS04150 [SPPN_04215] or deoD [SPPN_04225] or MetaCyc_GHLA_840_MONOMER | -
MNXR5093_i: thymidine:phosphate deoxy-alpha-D-ribosyltransferase | thymidine + phosphate <-> thymine + 2-deoxy-alpha-D-ribose 1-phosphate(2-) | intracellular | 2.4.2.2, 2.4.2.4 | MetaCyc_GHLA_840_MONOMER | -
MNXR1306_i: Cytosine aminohydrolase | H(+) + H2O + cytosine <-> NH4(+) + uracil | intracellular | 3.5.4.1 | - | -
MNXR1475_i: dCTP aminohydrolase | H(+) + H2O + dCTP(3-) <-> NH4(+) + dUTP(3-) | intracellular | 3.5.4.13, 3.5.4.14 | - | -
MNXR59355_i: dUTP:uridine 5'-phosphotransferase | 2 H(+) + dUDP + UMP(2-) <-> uridine + dUTP(3-) | intracellular | 2.7.1.48 | udk [SPPN_05865] | -
MNXR4651_i: 2'-Deoxyuridine 5'-triphosphate:oxydized-thioredoxin 2'-oxidoreductase | thioredoxin disulfide + H2O + dUTP(3-) <-> UTP (3-) + thioredoxin | intracellular | 1.17.4.2 | nrdD [SPPN_01745] | -
MNXR55892_i: 2'-Deoxyuridine 5'-diphosphate:oxidized-thioredoxin 2'-oxidoreductase | thioredoxin + UDP <-> thioredoxin disulfide + H2O + dUDP | intracellular | 1.17.4.1 | nrdE [SPPN_05735] or nrdF [SPPN_05740] or MetaCyc_GHLA_1139_MONOMER or MetaCyc_GHLA_1140_MONOMER | -
MNXR55763_i: ATP:dUDP phosphotransferase | H(+) + ATP + dUDP <-> dUTP(3-) + ADP | intracellular | 2.7.4.6 | ndk [SPPN_10060] | -
MNXR5117_i: NADPH:oxidized-thioredoxin oxidoreductase | H(+) + thioredoxin disulfide + NADPH <-> thioredoxin + NADP(+) | intracellular | 1.6.4.5, 1.8.1.9 | trxB [SPPN_04880] or SPPN_RS07555 [SPPN_07665] or MetaCyc_GHLA_967_MONOMER | -
MNXR4649_i: 2'-Deoxyuridine 5'-triphosphate:oxydized-thioredoxin 2'-oxidoreductase | thioredoxin + CTP(3-) <-> thioredoxin disulfide + H2O + dCTP(3-) | intracellular | 1.17.4.2 | nrdD [SPPN_01745] | -
MNXR59354_i: dCTP:uridine 5'-phosphotransferase | 2 H(+) + dCDP + UMP(2-) <-> uridine + dCTP(3-) | intracellular | 2.7.1.48 | udk [SPPN_05865] | -
MNXR55764_i: ATP:dCDP phosphotransferase | H(+) + ATP + dCDP <-> dCTP(3-) + ADP | intracellular | 2.7.4.6 | ndk [SPPN_10060] or MetaCyc_GHLA_1995_MONOMER | -
MNXR14584_i: Deoxycytidine triphosphate:DNA deoxynucleotidyltransferase (DNA-directed) | diphosphate(3-) + DNA <-> dCTP(3-) + DNA | intracellular | 2.7.7.7 | dnaN [SPPN_00010] or polA [SPPN_00560] or SPPN_RS02050 [SPPN_02110] or holA [SPPN_03870] or dnaX [SPPN_04385] or SPPN_RS04485 [SPPN_04530] or SPPN_RS04960 [SPPN_05005] or SPPN_RS06495 [SPPN_06590] | -
MNXR14585_i: deoxythymidine triphosphate:DNA deoxynucleotidyltransferase (DNA-directed) | diphosphate(3-) + DNA <-> dTTP(3-) + DNA | intracellular | 2.7.7.7 | dnaN [SPPN_00010] or polA [SPPN_00560] or SPPN_RS02050 [SPPN_02110] or holA [SPPN_03870] or dnaX [SPPN_04385] or SPPN_RS04485 [SPPN_04530] or SPPN_RS04960 [SPPN_05005] or SPPN_RS06495 [SPPN_06590] | -
MNXR59320_i: dTTP:uridine 5'-phosphotransferase | 2 H(+) + dTDP + UMP(2-) <-> uridine + dTTP(3-) | intracellular | 2.7.1.48 | udk [SPPN_05865] | -
MNXR55761_i: ATP:dTDP phosphotransferase | H(+) + dTDP + ATP <-> dTTP(3-) + ADP | intracellular | 2.7.4.6 | ndk [SPPN_10060] or MetaCyc_GHLA_1995_MONOMER | -
MNXR59266_i: dATP:uridine 5'-phosphotransferase | H(+) + dADP + UMP(2-) <-> dATP + uridine | intracellular | 2.7.1.48 | udk [SPPN_05865] | -
MNXR59295_i: dGTP:uridine 5'-phosphotransferase | 2 H(+) + dGDP + UMP(2-) <-> uridine + dGTP(3-) | intracellular | 2.7.1.48 | udk [SPPN_05865] | -
MNXR4548_i: Uridine:phosphate alpha-D-ribosyltransferase | uridine + phosphate <-> uracil + alpha-D-ribose 1-phosphate(2-) | intracellular | 2.4.2.2, 2.4.2.3 | MetaCyc_GHLA_840_MONOMER | -
MNXR4547_i: Cytidine:orthophosphate alpha-D-ribosyltransferase | cytidine + phosphate <-> alpha-D-ribose 1-phosphate(2-) + cytosine | intracellular | 2.4.2.2 | SPPN_RS04205 [SPPN_04255] | -
MNXR57736_i: Cytidine ribohydrolase | H2O + cytidine <-> beta-D-ribose + cytosine | intracellular | 3.2.2.1, 3.2.2.3, 3.2.2.8 | SPPN_RS04205 [SPPN_04255] | -
MNXR55890_i: 2'-Deoxycytidine diphosphate:oxidized-thioredoxin 2'-oxidoreductase | thioredoxin + CDP <-> thioredoxin disulfide + H2O + dCDP | intracellular | 1.17.4.1 | nrdE [SPPN_05735] or nrdF [SPPN_05740] | -
MNXR55188_i: ATP:dCMP phosphotransferase | dCDP + ADP <-> dCMP(2-) + ATP | intracellular | 2.7.4.14, 2.7.4.25, 2.7.4.- | cmk [SPPN_07860] or MetaCyc_GHLA_1556_MONOMER | -
MNXR55753_i: dCDP nucleotidohydrolase | H2O + dCDP <-> H(+) + dCMP(2-) + phosphate | intracellular | 3.6.1.12, 3.6.1.15, 3.6.1.19, 3.6.1.6, 3.6.1.9 | cmk [SPPN_07860] | -
MNXR59158_i: UTP:RNA uridylyltransferase | diphosphate(3-) + A 3'-phosphopolynucleotide <-> UTP (3-) + A 3'-phosphopolynucleotide | intracellular | 2.7.7.48, 2.7.7.52, 2.7.7.6 | SPPN_RS01840 [SPPN_01905] or rpoE [SPPN_02915] or rpoZ [SPPN_09260] or rpoC [SPPN_10065] or rpoB [SPPN_10070] | -
MNXR59153_i: polyribonucleotide:phosphate uridylyltransferase | UDP + A 3'-phosphopolynucleotide <-> A 3'-phosphopolynucleotide + phosphate | intracellular | 2.7.7.8 | pnp [SPPN_03115] | -
MNXR59157_i: CTP:RNA cytidylyltransferase (DNA-directed) | A 3'-phosphopolynucleotide + CTP(3-) <-> diphosphate(3-) + A 3'-phosphopolynucleotide | intracellular | 2.7.7.48, 2.7.7.6 | SPPN_RS01840 [SPPN_01905] or rpoE [SPPN_02915] or rpoZ [SPPN_09260] or rpoC [SPPN_10065] or rpoB [SPPN_10070] | -
MNXR59155_i: polyribonucleotide:phosphate cytidylyltransferase | CDP + A 3'-phosphopolynucleotide <-> A 3'-phosphopolynucleotide + phosphate | intracellular | 2.7.7.8 | pnp [SPPN_03115] | -
MNXR3903_i: Uridine triphosphate pyrophosphohydrolase | H(+) + diphosphate(3-) + UMP(2-) <-> UTP (3-) + H2O | intracellular | 3.1.3.31, 3.1.4.1, 3.6.1.19, 3.6.1.23, 3.6.1.8, 3.6.1.9 | SPPN_RS09460 [SPPN_09635] | -
MNXR55759_i: ATP:UDP phosphotransferase | H(+) + UDP + ATP <-> UTP (3-) + ADP | intracellular | 2.7.4.6 | ndk [SPPN_10060] or MetaCyc_GHLA_1995_MONOMER | -
MNXR32700_i: UTP:L-glutamine amido-ligase (ADP-forming) | 2 H(+) + CTP(3-) + ADP + L-glutamate + phosphate <-> UTP (3-) + H2O + ATP + L-glutamine zwitterion | intracellular | 6.3.4.2 | SPPN_RS02870 [SPPN_02920] or MetaCyc_GHLA_575_MONOMER | -
MNXR33037_i: hydrogen-carbonate:L-glutamine amido-ligase (ADP-forming, carbamate-phosphorylating) | H2O + 2 ATP + L-glutamine zwitterion + bicarbonate <-> 2 H(+) + carbamoyl phosphate(2-) + 2 ADP + L-glutamate + phosphate | intracellular | 6.3.5.5 | carB [SPPN_06335] or SPPN_RS06270 [SPPN_06340] or MetaCyc_GHLA_889_MONOMER or MetaCyc_GHLA_1260_MONOMER or MetaCyc_GHLA_1261_MONOMER | -
MNXR856_i: carbamoyl-phosphate:L-aspartate carbamoyltransferase | H(+) + N-carbamoyl-L-aspartate(2-) + phosphate <-> carbamoyl phosphate(2-) + L-aspartate(1-) | intracellular | 2.1.3.2 | SPPN_RS06275 [SPPN_06345] or MetaCyc_GHLA_1262_MONOMER | -
MNXR5095_i: 5,10-Methylenetetrahydrofolate:dUMP C-methyltransferase | (6R)-5,10-methylenetetrahydrofolate + dUMP <-> dTMP + dihydrofolate(2-) | intracellular | 2.1.1.45 | SPPN_RS03445 [SPPN_03495] or MetaCyc_GHLA_690_MONOMER | -
MNXR55303_i: ATP:dTMP phosphotransferase | dTDP + ADP <-> dTMP + ATP | intracellular | 2.7.4.12, 2.7.4.9 | tmk [SPPN_06595] or MetaCyc_GHLA_1308_MONOMER | -
MNXR5091_i: ATP:thymidine 5'-phosphotransferase | H(+) + dTMP + ADP <-> ATP + thymidine | intracellular | 2.7.1.21 | SPPN_RS05075 [SPPN_05105] or MetaCyc_GHLA_1013_MONOMER | -
MNXR9364_i: (S)-dihydroorotate:fumarate oxidoreductase | orotate + succinate(2-) <-> (S)-dihydroorotate + fumarate(2-) | intracellular | 1.3.98.1 | SPPN_RS03805 [SPPN_03865] or SPPN_RS07070 [SPPN_07205] or MetaCyc_GHLA_764_MONOMER or MetaCyc_GHLA_1424_MONOMER | -
MNXR1576_i: (S)-dihydroorotate amidohydrolase | H2O + (S)-dihydroorotate <-> H(+) + N-carbamoyl-L-aspartate(2-) | intracellular | 3.5.2.3 | SPPN_RS05610 [SPPN_05670] or MetaCyc_GHLA_1126_MONOMER | -
MNXR59294_i: (S)-dihydroorotate:quinone oxidoreductase | orotate + a quinol <-> a quinone + (S)-dihydroorotate | intracellular | 1.3.5.2 | SPPN_RS03805 [SPPN_03865] or SPPN_RS07070 [SPPN_07205] | -
MNXR5700_i: (S)-dihydroorotate:NAD+ oxidoreductase | H(+) + NADH(2-) + orotate <-> (S)-dihydroorotate + NAD(+) | intracellular | 1.3.1.14, 1.3.3.2, 1.3.99.11 | SPPN_RS03805 [SPPN_03865] or SPPN_RS07070 [SPPN_07205] | -
MNXR55760_i: ATP:CDP phosphotransferase | H(+) + CDP + ATP <-> CTP(3-) + ADP | intracellular | 2.7.4.3, 2.7.4.6 | ndk [SPPN_10060] or MetaCyc_GHLA_1995_MONOMER | -
MNXR55788_i: CTP phosphohydrolase | H2O + CTP(3-) <-> H(+) + CDP + phosphate | intracellular | 3.1.3.2, 3.1.3.8, 3.1.4.16, 3.1.4.37, 3.6.1.15, 3.6.1.28, 3.6.1.3, 3.6.1.5, 3.6.1.6, 3.6.1.9, 3.6.3.44, 3.6.4.1, 3.6.4.12, 3.6.4.13, 3.6.4.2, 3.6.4.8, 3.6.4.9 | - | -
MNXR55182_i: ATP:CMP phosphotransferase | CDP + ADP <-> ATP + CMP | intracellular | 2.7.4.14, 2.7.4.25, 2.7.4.3 | cmk [SPPN_07860] or MetaCyc_GHLA_1556_MONOMER | -